Glycolysis / Gluconeogenesis in Phascolarctobacterium succinatutens (metagenomic species pangenome msp_0538)
Subsystem of Gut microbiome atlas model msp_0538, a genome-scale metabolic model of Phascolarctobacterium succinatutens (metagenomic species pangenome msp_0538). It holds 16 reactions.
The model file names no subsystems; reactions are grouped by the subsystem or pathway that their identifiers have in BiGG, VMH, KEGG or MetaCyc, so a group may be only a fragment of its pathway.

- 2-Phospho-D-glycerate ⇌ H2O + Phosphoenolpyruvate in the cytosol. 2-Phospho-D-glycerate hydro-lyase (EC 4.2.1.11), no gene assigned.
- ADP + Phosphoenolpyruvate → ATP + Pyruvate in the cytosol. ATP:pyruvate O2-phosphotransferase (EC 2.7.1.40), no gene assigned.
- Pyruvate + TPP + H+ → CO2 + 2-Hydroxyethyl-ThPP in the cytosol. pyruvate:thiamin diphosphate acetaldehydetransferase (EC 1.2.4.1, 2.2.1.6, 4.1.1.1), no gene assigned.
- NADH + Pyruvate + H+ → NAD + L-Lactate in the cytosol. (S)-Lactate:NAD+ oxidoreductase (EC 1.1.1.27), no gene assigned.
- CoA + Pyruvate + 2 Oxidizedferredoxin → CO2 + Acetyl-CoA + 2 H+ + 2 Reducedferredoxin in the cytosol. pyruvate:ferredoxin 2-oxidoreductase (CoA-acetylating) (EC 1.2.7.1), no gene assigned.
- NAD + Ethanol ⇌ NADH + H+ + Acetaldehyde in the cytosol. Ethanol:NAD+ oxidoreductase (EC 1.1.1.1, 1.1.1.71), no gene assigned.
- Glucose-1-phosphate ⇌ D-glucose-6-phosphate in the cytosol. alpha-D-Glucose 1-phosphate 1,6-phosphomutase (EC 5.4.2.2, 5.4.2.5), no gene assigned.
- D-glucose-6-phosphate ⇌ beta-D-Glucose 6-phosphate in the cytosol. alpha-D-Glucose 6-phosphate ketol-isomerase (EC 5.1.3.15, 5.3.1.9), no gene assigned.
- beta-D-Glucose 6-phosphate ⇌ D-fructose-6-phosphate in the cytosol. beta-D-Glucose 6-phosphate ketol-isomerase (EC 5.3.1.9), no gene assigned.
- Glyceraldehyde3-phosphate ⇌ Glycerone-phosphate in the cytosol. D-Glyceraldehyde-3-phosphate ketol-isomerase (EC 5.3.1.1), no gene assigned.
- NAD + Phosphate + Glyceraldehyde3-phosphate ⇌ NADH + 1,3-Bisphospho-D-glycerate in the cytosol. D-Glyceraldehyde-3-phosphate:NAD+ oxidoreductase(phosphorylating) (EC 1.2.1.12, 1.2.1.13, 1.2.1.59), no gene assigned.
- ADP + 1,3-Bisphospho-D-glycerate → ATP + H+ + 3-Phosphoglycerate in the cytosol. ATP:3-phospho-D-glycerate 1-phosphotransferase (EC 2.7.2.3), no gene assigned.
- 2-Phospho-D-glycerate ⇌ 3-Phosphoglycerate in the cytosol. 2-Phospho-D-glycerate 2,3-phosphomutase (EC 5.4.2.1, 5.4.2.4), no gene assigned.
- ATP + beta-D-Glucose → ADP + beta-D-Glucose 6-phosphate in the cytosol. ATP:D-glucose 6-phosphotransferase (EC 2.7.1.1, 2.7.1.2), no gene assigned.
- H2O + Arbutin-6P → Quinol + beta-D-Glucose 6-phosphate in the cytosol. Arbutin 6-phosphate glucohydrolase (EC 3.2.1.86), no gene assigned.
- H2O + Salicin-6P → beta-D-Glucose 6-phosphate + Saligenin in the cytosol. Salicin 6-phosphate glucohydrolase (EC 3.2.1.86), no gene assigned.